Terpenoid backbone biosynthesis in Bacteroides ovatus
Subsystem of Bacteroides_ovatus_MODEL (pavan-kumar-s/community_modelling), a genome-scale metabolic model of Bacteroides ovatus. It holds 12 reactions and 8 genes.
The model file names no subsystems; reactions are grouped by the subsystem or pathway that their identifiers have in BiGG, VMH, KEGG or MetaCyc, so a group may be only a fragment of its pathway.

1. 1-Deoxy-D-xylulose-5-phosphate isomeroreductase, EC 1.1.1.267
   NADP + 2-C-methyl-D-erythritol4-phosphate <-> NADPH + H+ + 1-deoxy-D-xylulose5-phosphate  (cytosol)
   Genes: Bacteroides_ovatus.CDS.4225

2. 1-hydroxy-2-methyl-2-(E)-butenyl 4-diphosphate reductase (dmpp), EC 1.17.1.2
   NADH + H+ + 1-Hydroxy-2-methyl-2-butenyl 4-diphosphate -> H2O + NAD + DMAPP  (cytosol)
   Genes: Bacteroides_ovatus.CDS.4341

3. Isopentenyl-diphosphate delta3-delta2-isomerase, EC 5.3.3.2
   Isopentenyldiphosphate <-> DMAPP  (cytosol)
   Genes: Bacteroides_ovatus.CDS.2268 and Bacteroides_ovatus.CDS.4458

4. Dimethylallyl-diphosphate:isopentenyl-diphosphate, EC 2.5.1.1
   Isopentenyldiphosphate + DMAPP -> Geranyldiphosphate + H+ + PPi  (cytosol)

5. Geranyl-diphosphate:isopentenyl-diphosphate geranyltrans-transferase, EC 2.5.1.10
   Isopentenyldiphosphate + Geranyldiphosphate -> PPi + Farnesyldiphosphate + H+  (cytosol)

6. trans,trans-Farnesyl-diphosphate:isopentenyl-diphosphate farnesyltranstransferase, EC 2.5.1.29
   Isopentenyldiphosphate + Farnesyldiphosphate -> PPi + H+ + Geranylgeranyl diphosphate  (cytosol)
   Genes: Bacteroides_ovatus.CDS.4338

7. (2E,6E)-farnesyl-diphosphate:isopentenyl-diphosphate farnesyltranstransferase (adding 4 isopentenyl units), EC 2.5.1.30
   4 Isopentenyldiphosphate + Farnesyldiphosphate -> 4 H+ + all-trans-Heptaprenyl diphosphate + 4 PPi  (cytosol)

8. CTP: 2-C-Methyl-D-erythritol 4-phosphate cytidylyltransferase, EC 2.7.7.60
   CTP + 2-C-methyl-D-erythritol4-phosphate -> PPi + 4--cytidine5-diphospho-2-C-methyl-D-erythritol  (cytosol)
   Genes: Bacteroides_ovatus.CDS.5176

9. ATP:4-(Cytidine 5'-diphospho)-2-C-methyl-D-erythritol 2-phosphotransferase, EC 2.7.1.148
   ATP + 4--cytidine5-diphospho-2-C-methyl-D-erythritol -> ADP + H+ + 2-phospho-4--cytidine5-diphospho-2-C-methyl-D-erythritol  (cytosol)
   Genes: Bacteroides_ovatus.CDS.2718

10. 2-Phospho-4-(cytidine 5'-diphospho)-2-C-methyl-D-erythritol CMP-lyase (cyclizing), EC 4.6.1.12
   2-phospho-4--cytidine5-diphospho-2-C-methyl-D-erythritol <-> CMP + 2-C-methyl-D-erythritol2-4-cyclodiphosphate  (cytosol)
   Genes: Bacteroides_ovatus.CDS.5205

11. isopentenyl-diphosphate:NAD(P)+ oxidoreductase, EC 1.17.1.2
   NADPH + H+ + 1-Hydroxy-2-methyl-2-butenyl 4-diphosphate -> H2O + NADP + Isopentenyldiphosphate  (cytosol)
   Genes: Bacteroides_ovatus.CDS.4341

12. (2E,6E)-farnesyl-diphosphate:isopentenyl-diphosphate cistransferase (adding 8 isopentenyl units), EC 2.5.1.31
   trans,trans,cis-Geranylgeranyl diphosphate + 7 Isopentenyldiphosphate -> 7 PPi + 7 H+ + Bactoprenyl diphosphate  (cytosol)

Genes: Bacteroides_ovatus.CDS.4338, Bacteroides_ovatus.CDS.4225, Bacteroides_ovatus.CDS.2268, Bacteroides_ovatus.CDS.4458, Bacteroides_ovatus.CDS.5205, Bacteroides_ovatus.CDS.2718, Bacteroides_ovatus.CDS.4341, Bacteroides_ovatus.CDS.5176